Path2Models BMID000000140244: Synthesis and degradation of ketone bodies
Organism: Rhodobacter sphaeroides (strain KD131 / KCTC 12085)
4 reactions and 10 genes.
The model assigns no subsystems; reactions are grouped by the KEGG pathway of their KEGG reaction, so a group may be only a fragment of its pathway. Arrows are two-way because the pipeline did not curate directions.

1. (R)-3-Hydroxybutanoate:NAD+ oxidoreductase (MNXR943_i), EC 1.1.1.30
   (R)-3-hydroxybutanoate + NAD(+) <=> H(+) + NADH(2-) + acetoacetate  (intracellular)
   Genes: RSKD131_1100 or MetaCyc_GH1P_1110_MONOMER

2. (S)-3-hydroxy-3-methylglutaryl-CoA acetoacetate-lyase (acetyl-CoA-forming) (MNXR2984_i), EC 4.1.3.4
   acetoacetate + acetyl-CoA(4-) <=> (3S)-3-hydroxy-3-methylglutaryl-CoA(5-)  (intracellular)
   Genes: RSKD131_0825 or MetaCyc_GH1P_833_MONOMER

3. succinyl-CoA:acetoacetate CoA-transferase (MNXR3946_i), EC 2.8.3.5
   acetoacetate + succinyl-CoA(5-) <=> acetoacetyl-CoA(4-) + succinate(2-)  (intracellular)
   Genes: RSKD131_0223 or RSKD131_0224

4. Acetyl-CoA:acetyl-CoA C-acetyltransferase (MNXR341_i), EC 2.3.1.16, 2.3.1.9
   CoA + acetoacetyl-CoA(4-) <=> 2 acetyl-CoA(4-)  (intracellular)
   Genes: RSKD131_0513 or RSKD131_2104 or RSKD131_2752 or RSKD131_3358